AGORA2 Staphylococcus aureus M0467: ROS detoxification
Organism: Staphylococcus aureus M0467
3 reactions and 8 genes.

- 2 H+ + 2 superoxide → Hydrogen peroxide + O2 in the cytosol. Superoxide Dismutase (EC 1.15.1.1), encoded by (U15_RS07205 or U15_RS13725) or (U15_RS07205 or U15_RS13725).
- Hydrogen peroxide + Reduced thioredoxin → 2 H2O + Oxidized thioredoxin in the cytosol. hydrogen peroxide reductase (thioredoxin) (EC 1.11.1.7), encoded by U15_RS17030 or U15_RS17000 or U15_RS12270 or U15_RS05190 or U15_RS09395.
- 2 Hydrogen peroxide → 2 H2O + O2 in the cytosol. Hydrogen-Peroxide:Hydrogen-Peroxide Oxidoreductase Ec:1.11.1.6, encoded by U15_RS06150.

Genes: U15_RS07205, U15_RS13725, U15_RS17030, U15_RS17000, U15_RS12270, U15_RS05190, U15_RS09395, U15_RS06150